One subsystem of Reduced_model_CF_WT_P2_Bio142 (LewisLabUCSD/iCHO3K), a genome-scale metabolic model of an organism or community that the file does not name: 20 reactions and 32 genes.

- flavin adenine dinucleotide oxidized + isovaleryl-coa → flavin adenine dinucleotide reduced + 3-methylbut-2-enoyl-coa in the mitochondrion. acyl-CoA dehydrogenase (isovaleryl-CoA), mitochondrial (EC 1.3.8.4, 1.3.8.7, 1.3.99.10), encoded by Ivd.
- ubiquinone-10 + isovaleryl-coa ⇌ ubiquinol-10 + 3-methylbut-2-enoyl-coa in the mitochondrion. 3-Methylbutanoyl Coenzyme A: (Acceptor) 2, 3-Oxidoreductase Valine, Leucine And Isoleucine Degradation, encoded by Acadm or Ivd.
- 2-oxoglutarate + l-isoleucine ⇌ l-glutamate(1-) + (s)-3-methyl-2-oxopentanoate in the cytosol. isoleucine transaminase (EC 2.6.1.42), encoded by Bcat1.
- 2-oxoglutarate + l-valine ⇌ l-glutamate(1-) + 3-methyl-2-oxobutanoate in the cytosol. valine transaminase (EC 2.6.1.42, 2.6.1.6), encoded by Bcat1.
- succinyl-coa + acetoacetate ⇌ succinate + acetoacetyl-coa in the mitochondrion. 3-oxoacid CoA-transferase (EC 2.8.3.5), encoded by Oxct1 or LOC100771204 or LOC100772647 or LOC113833845.
- coenzyme a + nicotinamide adenine dinucleotide + 3-methyl-2-oxobutanoate → nicotinamide adenine dinucleotide - reduced + co2 + isobutyryl-coa in the mitochondrion. 2-oxoisovalerate dehydrogenase (acylating; 3-methyl-2-oxobutanoate), mitochondrial (EC 1.2.1.25), encoded by (LOC100759869 and Bckdhb and Bckdha and Dld) or (Bckdha and Bckdhb and LOC100759869 and LOC100774281).
- flavin adenine dinucleotide oxidized + isobutyryl-coa → flavin adenine dinucleotide reduced + 2-methylprop-2-enoyl-coa in the mitochondrion. acyl-CoA dehydrogenase (isobutyryl-CoA), mitochondrial (EC 1.3.8, 1.3.99.3), encoded by Acadsb.
- h2o + 2-methylprop-2-enoyl-coa ⇌ (s)-3-hydroxyisobutyryl-coa in the mitochondrion. 3-hydroxyacyl-CoA dehydratase (3-hydroxyisobutyryl-CoA) (mitochondria) (EC 4.2.1.17), encoded by Echs1 or (Hadha and Hadhb) or Ehhadh.
- h2o + (s)-3-hydroxyisobutyryl-coa → coenzyme a + proton + 3-hydroxy-2-methylpropanoate in the mitochondrion. 3-hydroxyisobutyryl-CoA hydrolase, mitochondrial (EC 3.1.2.4), encoded by Hibch.
- nicotinamide adenine dinucleotide + 3-hydroxy-2-methylpropanoate ⇌ proton + nicotinamide adenine dinucleotide - reduced + 2-methyl-3-oxopropanoate in the mitochondrion. 3-hydroxyisobutyrate dehydrogenase, mitochondrial (EC 1.1.1.31), encoded by Hibadh.
- coenzyme a + nicotinamide adenine dinucleotide + 2-methyl-3-oxopropanoate → nicotinamide adenine dinucleotide - reduced + co2 + propanoyl-coa in the mitochondrion. methylmalonate-semialdehyde dehydrogenase (EC 1.2.1.27), encoded by Aldh6a1.
- coenzyme a + 2-methyl-3-acetoacetyl-coa ⇌ acetyl-coa + propanoyl-coa in the mitochondrion. acetyl-CoA C-acetyltransferase, mitochondrial (EC 2.3.1.16, 2.3.1.9), encoded by Acat1.
- coenzyme a + nicotinamide adenine dinucleotide + 2-methyl-3-oxopropanoate → proton + nicotinamide adenine dinucleotide - reduced + (r)-methylmalonyl-coa(5-) in the mitochondrion. malonate-semialdehyde dehydrogenase (acetylating), mitochondrial (EC 1.2.1.18), encoded by Aldh6a1.
- (r)-methylmalonyl-coa(5-) ⇌ (s)-methylmalonyl-coa(5-) in the mitochondrion. methylmalonyl-CoA epimerase/racemase (EC 5.1.99.1), encoded by Mcee.
- h2o + (s)-methylmalonyl-coa(5-) → coenzyme a + proton + methylmalonate in the mitochondrion. (S)-Methylmalonyl-CoA hydrolase (EC 3.1.2.17), encoded by Acsf3 or Acsf2.
- h2o + nicotinamide adenine dinucleotide + 2-methyl-3-oxopropanoate ⇌ 2 proton + nicotinamide adenine dinucleotide - reduced + methylmalonate in the mitochondrion. (S)-Methylmalonate semialdehyde:NAD+ oxidoreductase, mitochondrial (EC 1.2.1.3), encoded by Aldh7a1 or Aldh2 or LOC100757658 or Aldh9a1 or Aldh1b1.
- coenzyme a + nicotinamide adenine dinucleotide + (s)-3-methyl-2-oxopentanoate → nicotinamide adenine dinucleotide - reduced + co2 + 2-methylbutanoyl-coa in the mitochondrion. 2-oxoisovalerate dehydrogenase (acylating; 3-methyl-2-oxopentanoate), mitochondrial (EC 1.2.1, 1.2.1.25), encoded by (LOC100759869 and Bckdhb and Bckdha and Dld) or (Bckdha and Bckdhb and LOC100759869 and LOC100774281).
- ubiquinone-10 + 2-methylbutanoyl-coa ⇌ ubiquinol-10 + trans-2-methylbut-2-enoyl-coa in the mitochondrion. (S)-2-Methylbutanoyl Coenzyme A:Acceptor 2, 3-Oxidoreductase Valine, Leucine And Isoleucine Degradation, encoded by (Acadm and Acadsb) or (Acadsb and Acads).
- h2o + trans-2-methylbut-2-enoyl-coa ⇌ (s)-3-hydroxy-2-methylbutyryl-coa in the mitochondrion. 2-Methylprop-2-enoyl-CoA (2-Methylbut-2-enoyl-CoA), mitochondrial (EC 4.2.1.17), encoded by Echs1 or (Hadha and Hadhb) or Ehhadh.
- nicotinamide adenine dinucleotide + (s)-3-hydroxy-2-methylbutyryl-coa ⇌ proton + nicotinamide adenine dinucleotide - reduced + 2-methyl-3-acetoacetyl-coa in the mitochondrion. 3-hydroxyacyl-CoA dehydrogenase (2-Methylacetoacetyl-CoA), mitochondrial (EC 1.1.1.178, 1.1.1.35), encoded by Hsd17b10 or Ehhadh or Hadh.

Subsystem: VALINE, LEUCINE, AND ISOLEUCINE METABOLISM